Cardiolipin Biosynthesis CL(13:0/i-19:0/i-24:0/i-24:0) (SMP0273037)

Organism: Mus musculus
Category: Metabolite Pathway / Metabolic

Description:
Cardiolipin (CL) is an important component of the inner mitochondrial membrane where it constitutes about 20% of the total lipid composition. It is essential for the optimal function of numerous enzymes that are involved in mitochondrial energy metabolism (Wikipedia). Cardiolipin biosynthesis occurs mainly in the mitochondria, but there also exists an alternative synthesis route for CDP-diacylglycerol that takes place in the endoplasmic reticulum. This second route may supplement this pathway. All membrane-localized enzymes are coloured dark green in the image. First, dihydroxyacetone phosphate (or glycerone phosphate) from glycolysis is used by the cytosolic enzyme glycerol-3-phosphate dehydrogenase [NAD(+)] to synthesize sn-glycerol 3-phosphate. Second, the mitochondrial outer membrane enzyme glycerol-3-phosphate acyltransferase esterifies an acyl-group to the sn-1 position of sn-glycerol 3-phosphate to form 1-acyl-sn-glycerol 3-phosphate (lysophosphatidic acid or LPA). Third, the enzyme 1-acyl-sn-glycerol-3-phosphate acyltransferase converts LPA into phosphatidic acid (PA or 1,2-diacyl-sn-glycerol 3-phosphate) by esterifying an acyl-group to the sn-2 position of the glycerol backbone. PA is then transferred to the inner mitochondrial membrane to continue cardiolipin synthesis. Fourth, magnesium-dependent phosphatidate cytidylyltransferase catalyzes the conversion of PA into CDP-diacylglycerol. Fifth, CDP-diacylglycerol--glycerol-3-phosphate 3-phosphatidyltransferase synthesizes phosphatidylglycerophosphate (PGP). Sixth, phosphatidylglycerophosphatase and protein-tyrosine phosphatase dephosphorylates PGP to form phosphatidylglycerol (PG). Last, cardiolipin synthase catalyzes the synthesis of cardiolipin by transferring a phosphatidyl group from a second CDP-diacylglycerol to PG. It requires a divalent metal cation cofactor.

References:
PMID 3027100, PMID 3755721, PMID 3015943, PMID 1721057, PMID 16682971, PMID 16141072